One subsystem of 887325.3 (emmamglass/ProbioticsAndWomensHealth), a genome-scale metabolic model of Lachnoanaerobaculum saburreum DSM 3986: 12 reactions and 8 genes.
The model file names no subsystems; reactions are grouped by the subsystem or pathway that their identifiers have in BiGG, VMH, KEGG or MetaCyc, so a group may be only a fragment of its pathway.
The model names genes by KEGG entries, such as lua:D4A81_01870. These are probably homologs, not this organism's own genes.

1. (S)-Methylmalonate semialdehyde:NAD+ oxidoreductase, EC 1.2.1.3
   3-Oxo-2-methylpropanoate + H2O + NAD <-> Methylmalonate + NADH + 2 H+  (cytosol)
   Genes: lua:D4A81_01870 or lua:D4A81_05130

2. Propionyl-Coa Carboxylase, EC 6.4.1.3
   ATP + Propionyl-CoA + H2CO3 -> D-methylmalonyl-CoA + ADP + Phosphate + H+  (cytosol)
   Genes: bbe:BBR47_26900

3. (2S,3S)-3-hydroxy-2-methylbutanoyl-CoA:NAD+ oxidoreductase, EC 1.1.1.178, 1.1.1.35
   2-methyl-3-hydroxy-butyryl-CoA + NAD <-> 2-Methylacetoacetyl-CoA + NADH + H+  (cytosol)
   Genes: metb:AW729_02425

4. 3-Hydroxy-2-methylpropanoate:NAD+ oxidoreductase, EC 1.1.1.31, 1.1.1.35
   (2R)-3-hydroxy-2-methylpropanoate + NAD <-> (2S)-2-methyl-3-oxopropanoate + NADH + H+  (cytosol)
   Genes: metb:AW729_02425 or pmut:DPM13_17585

5. Isovaleryl-Coa Dehydrogenase, EC 1.3.8.4, 1.3.99.10, 1.3.99.3
   Isovaleryl-CoA + FAD <-> Dimethylacryloyl-CoA + FADH2  (cytosol)
   Genes: dalk:DSCA_58830

6. Valine Transaminase, EC 2.6.1.42, 2.6.1.6
   L-Valine + 2-Oxoglutarate <-> L-Glutamate + 3-Methyl-2-oxobutanoate  (cytosol)
   Genes: lua:D4A81_07435

7. Isoleucine Transaminase, EC 2.6.1.42
   L-Isoleucine + 2-Oxoglutarate <-> L-Glutamate + 3MOP  (cytosol)
   Genes: lua:D4A81_07435

8. BRANCHED-CHAINAMINOTRANSFERLEU-RXN, EC 2.6.1.42, 2.6.1.6, 2.6.1.67
   L-Leucine + 2-Oxoglutarate <-> L-Glutamate + 4MOP  (cytosol)
   Genes: lua:D4A81_07435

9. 3-methyl-2-oxobutanoate dehydrogenase, 4-Methyl-2-oxopentanoate transforming, EC 1.2.4.4
   4MOP + TPP + H+ <-> 3-Methyl-1-hydroxybutyl-TPP + CO2  (cytosol)
   Genes: sta:STHERM_c19760

10. 3-methyl-2-oxobutanoate dehydrogenase, 3-Methyl-2-oxopentanoate transforming, EC 1.2.4.4
   3MOP + TPP + H+ <-> 2-Methyl-1-hydroxybutyl-TPP + CO2  (cytosol)
   Genes: sta:STHERM_c19760

11. 3-methyl-2-oxobutanoate dehydrogenase, EC 1.2.4.4
   TPP + H+ + 3-Methyl-2-oxobutanoate <-> CO2 + 2-Methyl-1-hydroxypropyl-TPP  (cytosol)
   Genes: sta:STHERM_c19760

12. 3-methyl-2-oxobutanoate dehydrogenase, 2-Methyl-1-hydroxypropyl-ThPP transforming, EC 1.2.4.4
   2-Methyl-1-hydroxypropyl-TPP + Lipoamide <-> TPP + S-(2-Methylpropionyl)-dihydrolipoamide  (cytosol)
   Genes: sta:STHERM_c19760

Genes: lua:D4A81_01870, lua:D4A81_05130, bbe:BBR47_26900, metb:AW729_02425, pmut:DPM13_17585, sta:STHERM_c19760, dalk:DSCA_58830, lua:D4A81_07435

Subsystem: Valine, leucine and isoleucine degradation